One subsystem of blankName (saracardoso/Metabolic_Models), a genome-scale metabolic model of Homo sapiens: 4034 reactions and 586 genes (part 9 of 21).

1329. Hydrolysis of Leucylleucine
   H2O + Leucylleucine ⇌ 2 leucine  (cytosol)
   Genes: LAP3
   Evidence: PMID 1908238, 1931152

1330. Transport of L-Kynurenine, EC 5.1.3.1
   leucine [cytosol] + kynurenine [extracellular] → kynurenine [cytosol] + leucine [extracellular]
   Genes: SLC43A1 Closed in the default model.

1331. MAR06321
   H+ [cytosol] + lysine [mitochondria] → H+ [mitochondria] + lysine [cytosol]
   Genes: SLC25A15 or SLC25A2
   Evidence: PMID 14598172, 8132483 Closed in the default model.

1332. MAR05918
   asparagine [cytosol] + lysine [extracellular] → asparagine [extracellular] + lysine [cytosol]
   Genes: SLC7A9 and SLC7A6 and SLC3A1
   Evidence: PMID 14770309, 14770310

1333. MAR05921
   homoserine [cytosol] + lysine [extracellular] → homoserine [extracellular] + lysine [cytosol]
   Genes: SLC7A9 and SLC7A6 and SLC3A1
   Evidence: PMID 14770309, 14770310

1334. MAR08917
   lysine [extracellular] + Na+ [extracellular] → lysine [cytosol] + Na+ [cytosol]
   Genes: SLC22A5 or SLC6A14 Closed in the default model.

1335. MAR09596
   chloride [extracellular] + lysine [extracellular] + 2 Na+ [extracellular] → chloride [cytosol] + lysine [cytosol] + 2 Na+ [cytosol]
   Genes: SLC6A9 or SLC6A14 Closed in the default model.

1336. MAR05970
   histidine [extracellular] + isoleucine [cytosol] → histidine [cytosol] + isoleucine [extracellular]
   Genes: SLC7A9 and SLC7A6 and SLC3A1
   Evidence: PMID 14770309, 14770310

1337. MAR05107
   isoleucine [cytosol] + H+ [inner mitochondria] → H+ [mitochondria] + isoleucine [mitochondria]

1338. Transport of Isoleucine, Mitochondrial, EC 1.1.1.42
   isoleucine [cytosol] → isoleucine [mitochondria]
   Evidence: PMID 11004451 Closed in the default model.

1339. MAR05969
   histidine [extracellular] + homoserine [cytosol] → histidine [cytosol] + homoserine [extracellular]
   Genes: SLC7A9 and SLC7A6 and SLC3A1
   Evidence: PMID 14770309, 14770310

1340. MAR06384
   H+ [cytosol] + histidine [extracellular] + Na+ [extracellular] → H+ [extracellular] + histidine [cytosol] + Na+ [cytosol]
   Genes: SLC38A5 or SLC38A2 or SLC6A14
   Evidence: PMID 12845534 Closed in the default model.

1341. MAR09593
   chloride [extracellular] + histidine [extracellular] + 2 Na+ [extracellular] → chloride [cytosol] + histidine [cytosol] + 2 Na+ [cytosol]
   Genes: SLC6A9 or SLC6A14 Closed in the default model.

1342. MAR05121
   cysteine [cytosol] → cysteine [mitochondria]
   Evidence: PMID 911815, 12930836, 16288981

1343. MAR05101
   glutamine [cytosol] + H+ [inner mitochondria] → glutamine [mitochondria] + H+ [mitochondria]
   Evidence: PMID 11004451, 2015813

1344. MAR05102
   glutamine [mitochondria] + H+ [inner mitochondria] → glutamine [cytosol] + H+ [mitochondria] Closed in the default model.

1345. L-Glutamine Transport via Electroneutral Transporter
   glutamine [cytosol] → glutamine [mitochondria] Closed in the default model.

1346. MAR07737
   ATP [cytosol] + 3 glycine [cytosol] + H2O [cytosol] → ADP [cytosol] + 3 glycine [extracellular] + H+ [cytosol] + Pi [cytosol]
   Genes: SLC32A1 Closed in the default model.

1347. MAR05124
   glycine [cytosol] ⇌ glycine [mitochondria]
   Genes: SLC25A38
   Evidence: PMID 27476175

1348. MAR03848
   glycine [cytosol] ⇌ glycine [peroxisome]

1349. Transport of Glycine   via Proton Symport, Reversible, Lysosomal, EC 2.7.1.31
   glycine [lysosome] + H+ [lysosome] ⇌ glycine [cytosol] + H+ [cytosol]
   Genes: SLC36A1
   Evidence: PMID 11390972, 11959859

1350. Secretion of Glycine  via Secretory Vesicle (ATP Driven)
   ATP [cytosol] + glycine [cytosol] + H2O [cytosol] → ADP [cytosol] + glycine [extracellular] + H+ [cytosol] + Pi [cytosol]
   Genes: SLC32A1
   Evidence: PMID 12750892, 15383652 Closed in the default model.

1351. Hydrolysis of Glycylycine for Uptake
   H2O + Glycyl-Glycine ⇌ 2 glycine  (cytosol)
   Genes: CNDP2 or CNDP1
   Evidence: PMID 6993048, 4652039, 4919261, 20178671, 12473676

1352. Hydrolysis of Glycylsarcosine for Uptake
   H2O + Glycylsarcosine ⇌ glycine + sarcosine  (cytosol)
   Genes: TPP1
   Evidence: PMID 6746633, 4778946, 7171621, 3293467

1353. MAR04982
   sarcosine [cytosol] ⇌ sarcosine [extracellular]
   Evidence: PMID 11004451, 4684694, 5096515, 7388024

1354. MAR08731
   sarcosine [cytosol] → sarcosine [mitochondria] Closed in the default model.

1355. MAR03850
   sarcosine [cytosol] → sarcosine [peroxisome] Closed in the default model.

1356. MAR05096
   asparagine [cytosol] → asparagine [mitochondria]
   Evidence: PMID 11452978 Closed in the default model.

1357. Diffusion of Putriscine into the Endothelial Cells
   putrescine [extracellular] ⇌ putrescine [cytosol]
   Evidence: PMID 9505881, 11564949

1358. MAR04959
   putrescine [cytosol] ⇌ putrescine [mitochondria]
   Evidence: PMID 1526979

1359. MAR05113
   alanine [cytosol] → alanine [mitochondria]
   Genes: SFXN1
   Evidence: PMID 30442778

1360. MAR04790
   alanine [cytosol] → alanine [peroxisome] Closed in the default model.

1361. L-Alanine Reversible Transport via Proton Symport, Lysosomal
   alanine [lysosome] + H+ [lysosome] ⇌ alanine [cytosol] + H+ [cytosol]
   Genes: SLC36A1
   Evidence: PMID 11390972, 11959859

1362. Transport of L-Cystine in Exchange of L-Alanine by B0, +At Transporter
   alanine [cytosol] + cystine [extracellular] → alanine [extracellular] + cystine [cytosol]
   Genes: SLC7A9 and SLC3A1
   Evidence: PMID 10958334, 19184091, 18195088, 11546643

1363. Transport of L-Oh-Proline by the Apical Imino Amino Acid Transporters in Kidney And Intestine
   chloride [extracellular] + 2 Na+ [extracellular] + trans-4-hydroxy-L-proline [extracellular] → chloride [cytosol] + 2 Na+ [cytosol] + trans-4-hydroxy-L-proline [cytosol]
   Genes: CLTRN and SLC6A20
   Evidence: PMID 19657969, 15632147, 18195088, 18400692, 19184091

1364. Transport of Trans-4-Hydroxy-L-Proline
   trans-4-hydroxy-L-proline [extracellular] ⇌ trans-4-hydroxy-L-proline [mitochondria]

1365. MAR09601
   beta-alanine [extracellular] + chloride [extracellular] + 2 Na+ [extracellular] → beta-alanine [cytosol] + chloride [cytosol] + 2 Na+ [cytosol]
   Genes: SLC6A6 or SLC6A9 or SLC6A14 Closed in the default model.

1366. MAR07736
   ATP [cytosol] + 3 beta-alanine [cytosol] + H2O [cytosol] → ADP [cytosol] + 3 beta-alanine [extracellular] + H+ [cytosol] + Pi [cytosol]
   Genes: SLC32A1

1367. MAR04952
   beta-alanine [extracellular] → beta-alanine [cytosol]
   Evidence: PMID 10721894, 11787643, 12269802, 12504794, 16955229, 17401668, 18599538, 3132542, 487087, 551321, 6418146, 7731061, 8010975, 8382624, 8654117, 8899554, 911815, 917262 Closed in the default model.

1368. MAR04953
   beta-alanine [cytosol] ⇌ beta-alanine [mitochondria]
   Evidence: PMID 10721894, 11787643, 12269802, 12504794, 16955229, 17401668, 18599538, 3132542, 487087, 551321, 6418146, 7731061, 8010975, 8382624, 8654117, 8899554, 911815, 917262

1369. B-Alanine Secretion via Secretory Vesicle (ATP Driven), EC 2.3.1.65
   ATP [cytosol] + beta-alanine [cytosol] + H2O [cytosol] → ADP [cytosol] + beta-alanine [extracellular] + H+ [cytosol] + Pi [cytosol]
   Genes: SLC32A1
   Evidence: PMID 12750892, 15383652 Closed in the default model.

1370. MAR09602
   beta-alanine [extracellular] + 2 chloride [extracellular] + 3 Na+ [extracellular] → beta-alanine [cytosol] + 2 chloride [cytosol] + 3 Na+ [cytosol]
   Genes: SLC6A12 Closed in the default model.

1371. Transport of Beta Alanine by Pat1 in Renal And Intestinal Cells
   beta-alanine [extracellular] + H+ [extracellular] → beta-alanine [cytosol] + H+ [cytosol]
   Genes: SLC36A1
   Evidence: PMID 17123464, 18400692, 11390972, 15345686, 18195088 Closed in the default model.

1372. MAR09603
   betaine [extracellular] + 2 chloride [extracellular] + 3 Na+ [extracellular] → betaine [cytosol] + 2 chloride [cytosol] + 3 Na+ [cytosol]
   Genes: SLC6A12 Closed in the default model.

1373. MAR09604
   4-aminobutyrate [extracellular] + 2 chloride [extracellular] + 3 Na+ [extracellular] → 4-aminobutyrate [cytosol] + 2 chloride [cytosol] + 3 Na+ [cytosol]
   Genes: SLC6A12 Closed in the default model.

1374. MAR07738
   3 4-aminobutyrate [cytosol] + ATP [cytosol] + H2O [cytosol] → 3 4-aminobutyrate [extracellular] + ADP [cytosol] + H+ [cytosol] + Pi [cytosol]
   Genes: SLC32A1

1375. MAR04691
   4-aminobutyrate [extracellular] + 2 Na+ [extracellular] → 4-aminobutyrate [cytosol] + 2 Na+ [cytosol]
   Genes: SLC6A13 or SLC6A12 or SLC6A11 or SLC6A1 Closed in the default model.

1376. MAR04692
   4-aminobutyrate [cytosol] ⇌ 4-aminobutyrate [mitochondria]

1377. GABA Secretion via Secretory Vesicle (ATP Driven)
   4-aminobutyrate [cytosol] + ATP [cytosol] + H2O [cytosol] → 4-aminobutyrate [extracellular] + ADP [cytosol] + H+ [cytosol] + Pi [cytosol]
   Genes: SLC32A1
   Evidence: PMID 12750892, 15383652 Closed in the default model.

1378. MAR08354
   4-aminobutyrate [extracellular] + H+ [extracellular] → 4-aminobutyrate [cytosol] + H+ [cytosol]
   Genes: SLC36A1 Closed in the default model.

1379. MAR09613
   4-aminobutyrate [extracellular] + chloride [extracellular] + 2 Na+ [extracellular] → 4-aminobutyrate [cytosol] + chloride [cytosol] + 2 Na+ [cytosol]
   Genes: SLC6A13 or SLC6A11 or SLC6A1 Closed in the default model.

1380. GABA Transport by Bgt
   4-aminobutyrate [extracellular] + chloride [extracellular] + Na+ [extracellular] → 4-aminobutyrate [cytosol] + chloride [cytosol] + Na+ [cytosol]
   Genes: SLC6A12 Closed in the default model.

1381. MAR09620
   chloride [extracellular] + choline [extracellular] + Na+ [extracellular] → chloride [cytosol] + choline [cytosol] + Na+ [cytosol]
   Genes: SLC5A7 Closed in the default model.

1382. MAR04954
   choline [cytosol] ⇌ choline [extracellular]
   Genes: SLC44A1 or SLC22A2 or SLC44A2 or SLC44A5 or SLC44A3 or SLC22A1 or SLC22A5 or SLC44A4
   Evidence: PMID 16636297, 18632827, 8707261

1383. MAR07734
   choline [extracellular] + Na+ [extracellular] → choline [cytosol] + Na+ [cytosol]
   Genes: SLC5A7 Closed in the default model.

1384. MAR08657
   choline [cytosol] ⇌ choline [mitochondria]

1385. MAR08361
   choline [cytosol] → choline [nucleus] Closed in the default model.

1386. MAR08524
   choline [cytosol] → choline [Golgi apparatus] Closed in the default model.

1387. MAR08526
   choline [cytosol] → choline [endoplasmic reticulum] Closed in the default model.

1388. Chloride Transport via Hydroxide Antiport (2:1), EC 2.7.3.2
   2 chloride [extracellular] + H2O [cytosol] → 2 chloride [cytosol] + H2O [extracellular]
   Genes: SLC26A6
   Evidence: PMID 12759755 Closed in the default model.

1389. Neurotransmitter:Sodium Symporter (Nss) Tcdb:2.A.22.3.3, EC 2.3.1.86
   chloride [extracellular] + Na+ [extracellular] + taurine [extracellular] → chloride [cytosol] + Na+ [cytosol] + taurine [cytosol]
   Genes: SLC6A6
   Evidence: PMID 12719981

1390. MAR04986
   taurine [cytosol] ⇌ taurine [peroxisome]
   Genes: SLC6A6

1391. MAR05452
   Na+ [cytosol] + taurine [cytosol] ⇌ Na+ [peroxisome] + taurine [peroxisome]
   Genes: SLC6A6

1392. Secretion of Taurine
   taurine [cytosol] → taurine [extracellular]
   Evidence: PMID 14992263

1393. MAR05451
   2 Na+ [extracellular] + taurine [extracellular] → 2 Na+ [cytosol] + taurine [cytosol]
   Genes: SLC6A6

1394. Transport of Taurine by Pat1
   H+ [extracellular] + taurine [extracellular] → H+ [cytosol] + taurine [cytosol]
   Genes: SLC36A1
   Evidence: PMID 19074966, 18195088, 18400692, 15345686, 17123464, 11416204 Closed in the default model.

1395. Transport of Guanidinoacetic Acid
   chloride [extracellular] + 2 Na+ [extracellular] + guanidinoacetate [extracellular] → chloride [cytosol] + guanidinoacetate [cytosol] + 2 Na+ [cytosol] Closed in the default model.

1396. Transport of Guanidinoacetic Acid
   guanidinoacetate [extracellular] ⇌ guanidinoacetate [cytosol]

1397. Transport of 3-Ureidopropionate
   chloride [extracellular] + 2 Na+ [extracellular] + 3-ureidopropionate [extracellular] → 3-ureidopropionate [cytosol] + chloride [cytosol] + 2 Na+ [cytosol] Closed in the default model.

1398. Transport of L-Cysteate, Diffusion
   L-cysteate [cytosol] → L-cysteate [mitochondria] Closed in the default model.

1399. Facilitated Diffusion
   L-carnitine [cytosol] + linoleic-carnitine [peroxisome] → L-carnitine [peroxisome] + linoleic-carnitine [cytosol]
   Evidence: PMID 14598172, 1735445, 18406340, 1988962, 2351134, 2355017, 6361812, 7892212, 8132483

1400. Transport of Linoleyl Carnitine, Sodium Symport, EC 3.1.1.4
   linoleic-carnitine [cytosol] + Na+ [cytosol] → Na+ [extracellular] + linoleic-carnitine [extracellular] Closed in the default model.

1401. Transport of Linoleyl Carnitine
   linoleic-carnitine [extracellular] ⇌ linoleic-carnitine [cytosol]

1402. Transport of Linoleyl Carnitine, Diffusion
   linoleic-carnitine [cytosol] → linoleic-carnitine [extracellular] Closed in the default model.

1403. Facilitated Diffusion
   L-carnitine [cytosol] + arachidonyl-carnitine [peroxisome] → arachidonyl-carnitine [cytosol] + L-carnitine [peroxisome]
   Evidence: PMID 14598172, 1735445, 18406340, 1988962, 2351134, 2355017, 6361812, 7892212, 8132483

1404. Utilized Transport
   L-carnitine [endoplasmic reticulum] + oleate [cytosol] ⇌ L-carnitine [cytosol] + oleate [endoplasmic reticulum]
   Evidence: PMID 17466261

1405. Utilized Transport
   L-carnitine [endoplasmic reticulum] + stearidonic acid [cytosol] ⇌ L-carnitine [cytosol] + stearidonic acid [endoplasmic reticulum]
   Evidence: PMID 17466261

1406. Utilized Transport
   gamma-linolenate [endoplasmic reticulum] + L-carnitine [cytosol] → gamma-linolenate [cytosol] + L-carnitine [endoplasmic reticulum]
   Evidence: PMID 17466261 Closed in the default model.

1407. MAR00403
   ATP [cytosol] + gamma-linolenate [cytosol] + H2O [cytosol] → ADP [cytosol] + gamma-linolenate [extracellular] + H+ [cytosol] + Pi [cytosol]
   Genes: ABCA1
   Evidence: PMID 16858612

1408. MAR00400
   gamma-linolenate [extracellular] → gamma-linolenate [cytosol]
   Genes: SLC27A6 or FABP3 or SLC27A1 or CD36 or SLC27A3 or FABP2 or FABP1 or FABP7 or FABP5 or SLC27A4 or FABP6 or FABP4 or FABP12 or FABP9
   Evidence: PMID 12883891, 12856180, 11023036, 1554704, 18021224, 4553030, 793184, 8725559, 8781017, 12739169 Closed in the default model.

1409. Utilized Transport
   L-carnitine [endoplasmic reticulum] + linoleate [cytosol] → L-carnitine [cytosol] + linoleate [endoplasmic reticulum]
   Evidence: PMID 17466261 Closed in the default model.

1410. Utilized Transport
   L-carnitine [cytosol] + linolenate [endoplasmic reticulum] → L-carnitine [endoplasmic reticulum] + linolenate [cytosol]
   Evidence: PMID 17466261 Closed in the default model.

1411. Utilized Transport
   L-carnitine [endoplasmic reticulum] + palmitolate [cytosol] ⇌ L-carnitine [cytosol] + palmitolate [endoplasmic reticulum]
   Evidence: PMID 17466261

1412. Utilized Transport
   dihomo-gamma-linolenate [endoplasmic reticulum] + L-carnitine [cytosol] → dihomo-gamma-linolenate [cytosol] + L-carnitine [endoplasmic reticulum]
   Evidence: PMID 17466261 Closed in the default model.

1413. MAR00407
   ATP [cytosol] + dihomo-gamma-linolenate [cytosol] + H2O [cytosol] → ADP [cytosol] + dihomo-gamma-linolenate [extracellular] + H+ [cytosol] + Pi [cytosol]
   Genes: ABCA1
   Evidence: PMID 16858612 Closed in the default model.

1414. MAR00404
   dihomo-gamma-linolenate [extracellular] → dihomo-gamma-linolenate [cytosol]
   Genes: SLC27A6 or FABP3 or SLC27A1 or CD36 or SLC27A3 or FABP2 or FABP1 or FABP7 or FABP5 or SLC27A4 or FABP6 or FABP4 or FABP12 or FABP9
   Evidence: PMID 12856180, 12883891, 11023036, 1554704, 18021224, 4553030, 793184, 8725559, 8781017, 12739169

1415. MAR00351
   ATP [cytosol] + H2O [cytosol] + linolenate [cytosol] → ADP [cytosol] + H+ [cytosol] + linolenate [extracellular] + Pi [cytosol]
   Genes: ABCA1
   Evidence: PMID 16858612 Closed in the default model.

1416. MAR00348
   linolenate [extracellular] → linolenate [cytosol]
   Genes: SLC27A6 or FABP3 or SLC27A1 or CD36 or SLC27A3 or FABP2 or FABP1 or FABP7 or FABP5 or SLC27A4 or FABP6 or FABP4 or FABP12 or FABP9
   Evidence: PMID 12883891, 12856180, 11023036, 1554704, 18021224, 4553030, 793184, 8725559, 8781017, 12739169

1417. Transport of Octadecenoyl Coeznyme A into the Enterocytes
   2 oleate [cytosol] ⇌ 2 oleate [endoplasmic reticulum]
   Genes: FABP1
   Evidence: PMID 9555061, 18511927, 9054409, 9082452, 19019918

1418. Transport of Hexadecenoate (N-C16:1) via Carnitine Antiport, EC 2.7.8.27
   L-carnitine [extracellular] + palmitolate [cytosol] → L-carnitine [cytosol] + palmitolate [extracellular]
   Evidence: PMID 22041191 Closed in the default model.

1419. MAR00225
   palmitolate [extracellular] → palmitolate [cytosol]
   Genes: SLC27A6 or FABP3 or SLC27A1 or CD36 or SLC27A3 or FABP2 or FABP1 or FABP7 or FABP5 or SLC27A4 or FABP6 or FABP4 or FABP12 or FABP9
   Evidence: PMID 12856180, 12883891, 11023036, 1554704, 18021224, 4553030, 793184, 8725559, 8781017, 12739169 Closed in the default model.

1420. MAR00231
   ATP [cytosol] + H2O [cytosol] + palmitolate [cytosol] → ADP [cytosol] + H+ [cytosol] + palmitolate [extracellular] + Pi [cytosol]
   Genes: ABCA1
   Evidence: PMID 16858612

1421. Palmitate Er Export
   palmitate [endoplasmic reticulum] → palmitate [cytosol] Closed in the default model.

1422. MAR00224
   ATP [cytosol] + H2O [cytosol] + palmitate [cytosol] → ADP [cytosol] + H+ [cytosol] + palmitate [extracellular] + Pi [cytosol]
   Genes: ABCA1
   Evidence: PMID 16858612

1423. MAR00216
   palmitate [extracellular] → palmitate [cytosol]
   Genes: SLC27A6 or FABP3 or SLC27A1 or CD36 or SLC27A3 or FABP2 or FABP1 or FABP7 or FABP5 or SLC27A4 or FABP6 or FABP4 or FABP12 or FABP9
   Evidence: PMID 12883891, 12856180, 11023036, 1554704, 18021224, 4553030, 793184, 8725559, 8781017, 12739169 Closed in the default model.

1424. ATP-Binding Cassette (ABC) Tcdb:3.A.1.203.3
   ATP [cytosol] + H2O [cytosol] + palmitate [cytosol] → ADP [cytosol] + H+ [cytosol] + palmitate [peroxisome] + Pi [cytosol]
   Genes: ABCD1
   Evidence: PMID 18619829 Closed in the default model.

1425. MAR09678
   palmitate [peroxisome] → palmitate [cytosol] Closed in the default model.

1426. MAR08939, EC 6.2.1.-
   Na+ [extracellular] + palmitate [extracellular] → Na+ [cytosol] + palmitate [cytosol]
   Genes: SLC27A6 or SLC27A1 or SLC27A3 or SLC27A4 Closed in the default model.

1427. Transport of Hexadecanoate
   ATP [cytosol] + CoA [cytosol] + palmitate [extracellular] → AMP [cytosol] + palmitoyl-CoA [cytosol] + PPi [cytosol]
   Genes: SLC27A4
   Evidence: PMID 10518211, 20086080, 12856180, 26635907 Closed in the default model.

1428. MAR03011
   ATP [cytosol] + H2O [cytosol] + palmitoyl-CoA [cytosol] → ADP [cytosol] + H+ [cytosol] + palmitoyl-CoA [peroxisome] + Pi [cytosol]
   Genes: IDH3G or PDZD4 or ABCD1 or SLC6A8 or PNCK or DUSP9 or SSR4 or SRPK3 or BCAP31 or PLXNB3 or L1CAM
   Evidence: PMID 18619829 Closed in the default model.

1429. Fatty Acid Intracellular Transport
   palmitoyl-CoA [cytosol] → palmitoyl-CoA [peroxisome] Closed in the default model.

1430. Transport of Palmitoyl Coenzyme A
   2 palmitoyl-CoA [cytosol] ⇌ 2 palmitoyl-CoA [endoplasmic reticulum]
   Genes: FABP1
   Evidence: PMID 9555061, 18511927, 9054409, 9082452, 19019918

1431. MAR06124
   arachidonate [extracellular] + HCO3- [cytosol] + S-glutathionyl-2-4-dinitrobenzene [cytosol] → arachidonate [cytosol] + HCO3- [extracellular] + S-glutathionyl-2-4-dinitrobenzene [extracellular]
   Genes: SLCO1B1
   Evidence: PMID 14579113, 11076396 Closed in the default model.

1432. MAR06125
   arachidonate [extracellular] + HCO3- [cytosol] + S-glutathionyl-ethacrynic acid [cytosol] → arachidonate [cytosol] + HCO3- [extracellular] + S-glutathionyl-ethacrynic acid [extracellular]
   Genes: SLCO1B1
   Evidence: PMID 14579113, 11076396 Closed in the default model.

1433. MAR08943, EC 6.2.1.-
   arachidonate [extracellular] + Na+ [extracellular] → arachidonate [cytosol] + Na+ [cytosol]
   Genes: SLC27A6 or SLC27A1 or SLC27A3 or SLC27A4 Closed in the default model.

1434. Arachidonate (N-C18:1) Transport by FATP
   arachidonate [extracellular] + ATP [cytosol] + CoA [cytosol] → AMP [cytosol] + arachidonyl-CoA [cytosol] + PPi [cytosol]
   Genes: SLC27A1 or SLC27A4 Closed in the default model.

1435. MAR03014
   arachidonyl-CoA [cytosol] + ATP [cytosol] + H2O [cytosol] → ADP [cytosol] + arachidonyl-CoA [peroxisome] + H+ [cytosol] + Pi [cytosol]
   Genes: IDH3G or PDZD4 or ABCD1 or SLC6A8 or PNCK or DUSP9 or SSR4 or SRPK3 or BCAP31 or PLXNB3 or L1CAM
   Evidence: PMID 18619829 Closed in the default model.

1436. Fatty Acid Intracellular Transport, EC 2.3.1.21
   arachidonyl-CoA [cytosol] → arachidonyl-CoA [peroxisome] Closed in the default model.

1437. MAR06131
   estrone 3-sulfate [extracellular] + HCO3- [cytosol] + S-glutathionyl-2-4-dinitrobenzene [cytosol] → estrone 3-sulfate [cytosol] + HCO3- [extracellular] + S-glutathionyl-2-4-dinitrobenzene [extracellular]
   Genes: SLCO1B1
   Evidence: PMID 14579113, 11076396 Closed in the default model.

1438. MAR06132
   estrone 3-sulfate [extracellular] + HCO3- [cytosol] + S-glutathionyl-ethacrynic acid [cytosol] → estrone 3-sulfate [cytosol] + HCO3- [extracellular] + S-glutathionyl-ethacrynic acid [extracellular]
   Genes: SLCO1B1
   Evidence: PMID 14579113, 11076396 Closed in the default model.

1439. MAR06248
   estrone 3-sulfate [extracellular] → estrone 3-sulfate [cytosol]
   Genes: SLCO2B1
   Evidence: PMID 12883891, 12856180, 11023036, 1554704, 18021224, 4553030, 793184, 8725559, 8781017, 12739169 Closed in the default model.

1440. MAR07946
   estrone 3-sulfate [extracellular] + 2 Na+ [extracellular] → estrone 3-sulfate [cytosol] + 2 Na+ [cytosol]
   Genes: SLC10A1 or SLC10A2 Closed in the default model.

1441. Estrone-Sulphate Transport by ABCa8
   ATP [cytosol] + estrone 3-sulfate [extracellular] + H2O [cytosol] → ADP [cytosol] + estrone 3-sulfate [cytosol] + H+ [cytosol] + Pi [cytosol]
   Genes: ABCA8 Closed in the default model.

1442. MAR06733
   dopamine [extracellular] + 2 Na+ [extracellular] → dopamine [cytosol] + 2 Na+ [cytosol]
   Genes: SLC6A2 or SLC6A3 Closed in the default model.

1443. MAR09614
   dopamine [extracellular] + Na+ [extracellular] → dopamine [cytosol] + Na+ [cytosol]
   Genes: SLC6A3 Closed in the default model.

1444. Dopa Transport by Ent4
   dopamine [extracellular] + H+ [extracellular] → dopamine [cytosol] + H+ [cytosol]
   Genes: SLC29A4 Closed in the default model.

1445. MAR08660
   cholate [extracellular] + 2 Na+ [extracellular] → cholate [cytosol] + 2 Na+ [cytosol]
   Genes: SLC10A1 or SLC10A2 Closed in the default model.

1446. MAR01666, EC 6.2.1.7
   cholate [mitochondria] → cholate [cytosol]
   Genes: SLC27A5 or SLC27A2
   Evidence: PMID 12543708

1447. MAR01679
   5beta-cholestane-3alpha,7alpha-diol [cytosol] → 5beta-cholestane-3alpha,7alpha-diol [mitochondria]
   Evidence: PMID 12543708 Closed in the default model.

1448. MAR01694, EC 2.3.1.176, 2.3.1.16
   3alpha,7alpha-dihydroxy-5beta-cholestanate [cytosol] → 3alpha,7alpha-dihydroxy-5beta-cholestanate [mitochondria]
   Genes: ACAA1 or HADHB or MYO5B or ACAA2
   Evidence: PMID 12543708 Closed in the default model.

1449. Lipid, Flip-Flop Intracellular Transport, EC 4.1.1.34
   3alpha,7alpha-dihydroxy-5beta-cholestanate [mitochondria] → 3alpha,7alpha-dihydroxy-5beta-cholestanate [peroxisome]
   Evidence: PMID 12840657 Closed in the default model.

1450. MAR01695
   3alpha,7alpha-dihydroxy-5beta-cholestanate [cytosol] → 3alpha,7alpha-dihydroxy-5beta-cholestanate [endoplasmic reticulum]
   Evidence: PMID 12543708 Closed in the default model.

1451. MAR01696
   3alpha,7alpha-dihydroxy-5beta-cholestanate [cytosol] + ATP [cytosol] + H2O [cytosol] → 3alpha,7alpha-dihydroxy-5beta-cholestanate [peroxisome] + ADP [cytosol] + H+ [cytosol] + Pi [cytosol]
   Genes: ABCD3
   Evidence: PMID 17173541 Closed in the default model.

1452. MAR01701
   25(R)DHCA-CoA [cytosol] ⇌ 25(R)DHCA-CoA [peroxisome]
   Evidence: PMID 12543708

1453. MAR01702
   25(R)DHCA-CoA [endoplasmic reticulum] + 2 ATP [endoplasmic reticulum] + 2 H2O [endoplasmic reticulum] → 25(R)DHCA-CoA [peroxisome] + 2 ADP [endoplasmic reticulum] + 2 H+ [endoplasmic reticulum] + 2 Pi [endoplasmic reticulum]
   Evidence: PMID 12543708, 17034878 Closed in the default model.

1454. MAR01717
   chenodeoxycholoyl-CoA [cytosol] ⇌ chenodeoxycholoyl-CoA [peroxisome]
   Evidence: PMID 10884298, 6469982

1455. MAR01725
   chenodeoxycholoyl-CoA [cytosol] → chenodeoxycholoyl-CoA [endoplasmic reticulum]
   Evidence: PMID 10884298, 6469982 Closed in the default model.

1456. MAR01744
   5beta-cholestan-3alpha,7alpha,12alpha,24(S)-tetrol [cytosol] → 5beta-cholestan-3alpha,7alpha,12alpha,24(S)-tetrol [mitochondria]
   Evidence: PMID 12543708 Closed in the default model.

1457. MAR01745
   5beta-cholestan-3alpha,7alpha,24(S)-triol [cytosol] → 5beta-cholestan-3alpha,7alpha,24(S)-triol [mitochondria]
   Evidence: PMID 12543708 Closed in the default model.

1458. MAR01752
   tetraHCA [mitochondria] → tetraHCA [cytosol]
   Evidence: PMID 12543708 Closed in the default model.

1459. MAR01753
   3,7,24THCA [mitochondria] → 3,7,24THCA [cytosol]
   Evidence: PMID 12543708 Closed in the default model.

1460. MAR01758
   25(R)TetraHCA-CoA [cytosol] → 25(R)TetraHCA-CoA [peroxisome]
   Evidence: PMID 12543708 Closed in the default model.

1461. MAR01759
   3,7,24THCA-CoA [cytosol] → 3,7,24THCA-CoA [peroxisome]
   Evidence: PMID 12543708 Closed in the default model.

1462. MAR01764
   27-hydroxycholesterol [cytosol] ⇌ 27-hydroxycholesterol [mitochondria]

1463. MAR01772
   5beta-cholestane-3alpha,7alpha,12alpha,26-tetrol [cytosol] → 5beta-cholestane-3alpha,7alpha,12alpha,26-tetrol [mitochondria]
   Evidence: PMID 12543708 Closed in the default model.

1464. MAR01774
   5beta-cholestane-3alpha,7alpha,26-triol [cytosol] → 5beta-cholestane-3alpha,7alpha,26-triol [mitochondria]
   Evidence: PMID 12543708 Closed in the default model.

1465. MAR01854
   chenodiol [cytosol] → chenodiol [endoplasmic reticulum]
   Evidence: PMID 15975683 Closed in the default model.

1466. MAR01857
   2 ATP [peroxisome] + 2 H2O [peroxisome] + taurocholate [peroxisome] → 2 ADP [peroxisome] + 2 H+ [peroxisome] + 2 Pi [peroxisome] + taurocholate [extracellular]
   Evidence: PMID 12663868, 14716480, 15209530, 15297262, 1599411, 17416343, 9068608 Closed in the default model.

1467. MAR01855
   Na+ [extracellular] + taurocholate [extracellular] → Na+ [cytosol] + taurocholate [cytosol]
   Genes: SLC10A1
   Evidence: PMID 6469982 Closed in the default model.

1468. Bile Acid Intracellular Transport, EC 6.2.1.5
   taurocholate [extracellular] → taurocholate [cytosol] Closed in the default model.

1469. Bile Acid Transport by ABCa8
   ATP [cytosol] + H2O [cytosol] + taurocholate [extracellular] → ADP [cytosol] + H+ [cytosol] + Pi [cytosol] + taurocholate [cytosol]
   Genes: ABCA8 Closed in the default model.

1470. MAR01861
   2 ATP [peroxisome] + 2 H2O [peroxisome] + taurochenodeoxycholate [peroxisome] → 2 ADP [peroxisome] + 2 H+ [peroxisome] + 2 Pi [peroxisome] + taurochenodeoxycholate [extracellular]
   Evidence: PMID 15297262, 17416343 Closed in the default model.

1471. Bile Acid Intracellular Transport, EC 4.2.1.17
   taurochenodeoxycholate [extracellular] → taurochenodeoxycholate [cytosol] Closed in the default model.

1472. MAR04271, EC 1.6.1.1, 1.6.1.2
   NADH [mitochondria] + NADP+ [mitochondria] + H+ [inner mitochondria] → H+ [mitochondria] + NAD+ [mitochondria] + NADPH [mitochondria]
   Genes: NNT
   Evidence: PMID 10216162, 12223207

1473. MAR00004
   1-acylglycerol-chylomicron pool [extracellular] → 1-acylglycerol-chylomicron pool [cytosol] Closed in the default model.

1474. MAR00015
   NEFA blood pool in → 0.0048 (10Z)-heptadecenoic acid + 0.0016 (11Z,14Z)-eicosadienoic acid + 0.0016 (11Z,14Z,17Z)-eicosatrienoic acid + 0.0001 (13Z)-eicosenoic acid + 0.0001 (13Z)-octadecenoic acid + 0.0001 (13Z,16Z)-docosadienoic acid + 0.0001 (4Z,7Z,10Z,13Z,16Z)-DPA + 0.0001 (6Z,9Z)-octadecadienoic acid + 0.0001 (6Z,9Z,12Z,15Z,18Z)-TPA + 0.0001 (6Z,9Z,12Z,15Z,18Z,21Z)-THA + 0.0001 (7Z)-octadecenoic acid + 0.0001 (7Z)-tetradecenoic acid + 0.0001 (9E)-tetradecenoic acid + 0.0001 (9Z,12Z,15Z,18Z)-TTA + 0.0001 (9Z,12Z,15Z,18Z,21Z)-TPA + 0.0001 10,13,16,19-docosatetraenoic acid + 0.0001 10,13,16-docosatriynoic acid + 0.0001 12,15,18,21-tetracosatetraenoic acid + 0.0001 13,16,19-docosatrienoic acid + 0.0001 7-palmitoleic acid + 0.0001 8,11-eicosadienoic acid + 0.0001 9-eicosenoic acid + 0.0001 9-heptadecylenic acid + 0.0017 adrenic acid + 0.0137 arachidonate + 0.0007 behenic acid + 0.0005 cerotic acid + 0.0001 cis-cetoleic acid + 0.0002 cis-erucic acid + 0.0001 cis-gondoic acid + 0.0001 cis-vaccenic acid + 0.0046 DHA + 0.0025 dihomo-gamma-linolenate + 0.0019 DPA + 0.0011 eicosanoate + 0.0001 elaidate + 0.002 EPA + 0.0048 gamma-linolenate + 0.0001 henicosanoic acid + 0.0034 lauric acid + 0.0012 lignocerate + 0.071 linoleate + 0.0005 linolenate + 0.0056 margaric acid + 0.0005 mead acid + 0.0283 myristic acid + 0.0003 nervonic acid + 0.0001 nonadecylic acid + 0.3746 oleate + 0.0001 omega-3-arachidonic acid + 0.2949 palmitate + 0.0686 palmitolate + 0.003 pentadecylic acid + 0.0001 physeteric acid + 0.1031 stearate + 0.0001 stearidonic acid + 0.0002 tricosanoic acid + 0.0001 tridecylic acid + 0.0001 ximenic acid  (extracellular) Closed in the default model.

1475. MAR00240
   (10Z)-heptadecenoic acid [extracellular] → (10Z)-heptadecenoic acid [cytosol]
   Genes: SLC27A6 or FABP3 or SLC27A1 or CD36 or SLC27A3 or FABP2 or FABP1 or FABP7 or FABP5 or SLC27A4 or FABP6 or FABP4 or FABP12 or FABP9 Closed in the default model.

1476. MAR00243
   (10Z)-heptadecenoic acid [cytosol] + ATP [cytosol] + H2O [cytosol] → (10Z)-heptadecenoic acid [extracellular] + ADP [cytosol] + H+ [cytosol] + Pi [cytosol]
   Genes: ABCA1

1477. MAR00428
   (11Z,14Z)-eicosadienoic acid [extracellular] → (11Z,14Z)-eicosadienoic acid [cytosol]
   Genes: SLC27A6 or FABP3 or SLC27A1 or CD36 or SLC27A3 or FABP2 or FABP1 or FABP7 or FABP5 or SLC27A4 or FABP6 or FABP4 or FABP12 or FABP9 Closed in the default model.

1478. MAR00431
   (11Z,14Z)-eicosadienoic acid [cytosol] + ATP [cytosol] + H2O [cytosol] → (11Z,14Z)-eicosadienoic acid [extracellular] + ADP [cytosol] + H+ [cytosol] + Pi [cytosol]
   Genes: ABCA1

1479. MAR00380
   (11Z,14Z,17Z)-eicosatrienoic acid [extracellular] → (11Z,14Z,17Z)-eicosatrienoic acid [cytosol]
   Genes: SLC27A6 or FABP3 or SLC27A1 or CD36 or SLC27A3 or FABP2 or FABP1 or FABP7 or FABP5 or SLC27A4 or FABP6 or FABP4 or FABP12 or FABP9 Closed in the default model.

1480. MAR00383
   (11Z,14Z,17Z)-eicosatrienoic acid [cytosol] + ATP [cytosol] + H2O [cytosol] → (11Z,14Z,17Z)-eicosatrienoic acid [extracellular] + ADP [cytosol] + H+ [cytosol] + Pi [cytosol]
   Genes: ABCA1

1481. MAR00288
   (13Z)-eicosenoic acid [extracellular] → (13Z)-eicosenoic acid [cytosol]
   Genes: SLC27A6 or FABP3 or SLC27A1 or CD36 or SLC27A3 or FABP2 or FABP1 or FABP7 or FABP5 or SLC27A4 or FABP6 or FABP4 or FABP12 or FABP9

1482. MAR00291
   (13Z)-eicosenoic acid [cytosol] + ATP [cytosol] + H2O [cytosol] → (13Z)-eicosenoic acid [extracellular] + ADP [cytosol] + H+ [cytosol] + Pi [cytosol]
   Genes: ABCA1 Closed in the default model.

1483. MAR00254
   (13Z)-octadecenoic acid [extracellular] → (13Z)-octadecenoic acid [cytosol]
   Genes: SLC27A6 or FABP3 or SLC27A1 or CD36 or SLC27A3 or FABP2 or FABP1 or FABP7 or FABP5 or SLC27A4 or FABP6 or FABP4 or FABP12 or FABP9 Closed in the default model.

1484. MAR00257
   (13Z)-octadecenoic acid [cytosol] + ATP [cytosol] + H2O [cytosol] → (13Z)-octadecenoic acid [extracellular] + ADP [cytosol] + H+ [cytosol] + Pi [cytosol]
   Genes: ABCA1 Closed in the default model.

1485. MAR00432
   (13Z,16Z)-docosadienoic acid [extracellular] → (13Z,16Z)-docosadienoic acid [cytosol]
   Genes: SLC27A6 or FABP3 or SLC27A1 or CD36 or SLC27A3 or FABP2 or FABP1 or FABP7 or FABP5 or SLC27A4 or FABP6 or FABP4 or FABP12 or FABP9 Closed in the default model.

1486. MAR00435
   (13Z,16Z)-docosadienoic acid [cytosol] + ATP [cytosol] + H2O [cytosol] → (13Z,16Z)-docosadienoic acid [extracellular] + ADP [cytosol] + H+ [cytosol] + Pi [cytosol]
   Genes: ABCA1

1487. MAR00424
   (4Z,7Z,10Z,13Z,16Z)-DPA [extracellular] → (4Z,7Z,10Z,13Z,16Z)-DPA [cytosol]
   Genes: SLC27A6 or FABP3 or SLC27A1 or CD36 or SLC27A3 or FABP2 or FABP1 or FABP7 or FABP5 or SLC27A4 or FABP6 or FABP4 or FABP12 or FABP9 Closed in the default model.

1488. MAR00427
   (4Z,7Z,10Z,13Z,16Z)-DPA [cytosol] + ATP [cytosol] + H2O [cytosol] → (4Z,7Z,10Z,13Z,16Z)-DPA [extracellular] + ADP [cytosol] + H+ [cytosol] + Pi [cytosol]
   Genes: ABCA1 Closed in the default model.

1489. MAR00274
   (6Z,9Z)-octadecadienoic acid [extracellular] → (6Z,9Z)-octadecadienoic acid [cytosol]
   Genes: SLC27A6 or FABP3 or SLC27A1 or CD36 or SLC27A3 or FABP2 or FABP1 or FABP7 or FABP5 or SLC27A4 or FABP6 or FABP4 or FABP12 or FABP9 Closed in the default model.

1490. MAR00277
   (6Z,9Z)-octadecadienoic acid [cytosol] + ATP [cytosol] + H2O [cytosol] → (6Z,9Z)-octadecadienoic acid [extracellular] + ADP [cytosol] + H+ [cytosol] + Pi [cytosol]
   Genes: ABCA1 Closed in the default model.

1491. MAR00420
   (6Z,9Z,12Z,15Z,18Z)-TPA [extracellular] → (6Z,9Z,12Z,15Z,18Z)-TPA [cytosol]
   Genes: SLC27A6 or FABP3 or SLC27A1 or CD36 or SLC27A3 or FABP2 or FABP1 or FABP7 or FABP5 or SLC27A4 or FABP6 or FABP4 or FABP12 or FABP9 Closed in the default model.

1492. MAR00423
   (6Z,9Z,12Z,15Z,18Z)-TPA [cytosol] + ATP [cytosol] + H2O [cytosol] → (6Z,9Z,12Z,15Z,18Z)-TPA [extracellular] + ADP [cytosol] + H+ [cytosol] + Pi [cytosol]
   Genes: ABCA1 Closed in the default model.

1493. MAR00372
   (6Z,9Z,12Z,15Z,18Z,21Z)-THA [extracellular] → (6Z,9Z,12Z,15Z,18Z,21Z)-THA [cytosol]
   Genes: SLC27A6 or FABP3 or SLC27A1 or CD36 or SLC27A3 or FABP2 or FABP1 or FABP7 or FABP5 or SLC27A4 or FABP6 or FABP4 or FABP12 or FABP9

1494. MAR00375
   (6Z,9Z,12Z,15Z,18Z,21Z)-THA [cytosol] + ATP [cytosol] + H2O [cytosol] → (6Z,9Z,12Z,15Z,18Z,21Z)-THA [extracellular] + ADP [cytosol] + H+ [cytosol] + Pi [cytosol]
   Genes: ABCA1 Closed in the default model.

1495. MAR00270
   (7Z)-octadecenoic acid [extracellular] → (7Z)-octadecenoic acid [cytosol]
   Genes: SLC27A6 or FABP3 or SLC27A1 or CD36 or SLC27A3 or FABP2 or FABP1 or FABP7 or FABP5 or SLC27A4 or FABP6 or FABP4 or FABP12 or FABP9 Closed in the default model.

1496. MAR00273
   (7Z)-octadecenoic acid [cytosol] + ATP [cytosol] + H2O [cytosol] → (7Z)-octadecenoic acid [extracellular] + ADP [cytosol] + H+ [cytosol] + Pi [cytosol]
   Genes: ABCA1 Closed in the default model.

1497. MAR00203
   (7Z)-tetradecenoic acid [extracellular] → (7Z)-tetradecenoic acid [cytosol]
   Genes: SLC27A6 or FABP3 or SLC27A1 or CD36 or SLC27A3 or FABP2 or FABP1 or FABP7 or FABP5 or SLC27A4 or FABP6 or FABP4 or FABP12 or FABP9 Closed in the default model.

1498. MAR00207
   (7Z)-tetradecenoic acid [cytosol] + ATP [cytosol] + H2O [cytosol] → (7Z)-tetradecenoic acid [extracellular] + ADP [cytosol] + H+ [cytosol] + Pi [cytosol]
   Genes: ABCA1

1499. MAR00199
   (9E)-tetradecenoic acid [extracellular] → (9E)-tetradecenoic acid [cytosol]
   Genes: SLC27A6 or FABP3 or SLC27A1 or CD36 or SLC27A3 or FABP2 or FABP1 or FABP7 or FABP5 or SLC27A4 or FABP6 or FABP4 or FABP12 or FABP9 Closed in the default model.

1500. MAR00202
   (9E)-tetradecenoic acid [cytosol] + ATP [cytosol] + H2O [cytosol] → (9E)-tetradecenoic acid [extracellular] + ADP [cytosol] + H+ [cytosol] + Pi [cytosol]
   Genes: ABCA1 Closed in the default model.

1501. MAR00416
   (9Z,12Z,15Z,18Z)-TTA [extracellular] → (9Z,12Z,15Z,18Z)-TTA [cytosol]
   Genes: SLC27A6 or FABP3 or SLC27A1 or CD36 or SLC27A3 or FABP2 or FABP1 or FABP7 or FABP5 or SLC27A4 or FABP6 or FABP4 or FABP12 or FABP9

1502. MAR00419
   (9Z,12Z,15Z,18Z)-TTA [cytosol] + ATP [cytosol] + H2O [cytosol] → (9Z,12Z,15Z,18Z)-TTA [extracellular] + ADP [cytosol] + H+ [cytosol] + Pi [cytosol]
   Genes: ABCA1 Closed in the default model.

1503. MAR00368
   (9Z,12Z,15Z,18Z,21Z)-TPA [extracellular] → (9Z,12Z,15Z,18Z,21Z)-TPA [cytosol]
   Genes: SLC27A6 or FABP3 or SLC27A1 or CD36 or SLC27A3 or FABP2 or FABP1 or FABP7 or FABP5 or SLC27A4 or FABP6 or FABP4 or FABP12 or FABP9 Closed in the default model.

1504. MAR00371
   (9Z,12Z,15Z,18Z,21Z)-TPA [cytosol] + ATP [cytosol] + H2O [cytosol] → (9Z,12Z,15Z,18Z,21Z)-TPA [extracellular] + ADP [cytosol] + H+ [cytosol] + Pi [cytosol]
   Genes: ABCA1 Closed in the default model.

1505. MAR00388
   10,13,16,19-docosatetraenoic acid [extracellular] → 10,13,16,19-docosatetraenoic acid [cytosol]
   Genes: SLC27A6 or FABP3 or SLC27A1 or CD36 or SLC27A3 or FABP2 or FABP1 or FABP7 or FABP5 or SLC27A4 or FABP6 or FABP4 or FABP12 or FABP9 Closed in the default model.

Subsystem: Transport reactions